SRR9274744.asm1 (Gibbons-Lab/2021_microbiome_course_data): Alginate biosynthesis
Organism: an organism or community that the file does not name
4 reactions and 2 genes.
The model file names no subsystems; reactions are grouped by the subsystem or pathway that their identifiers have in BiGG, VMH, KEGG or MetaCyc, so a group may be only a fragment of its pathway.

1. GDP mannose 6 dehydrogenase
   GDP-D-mannose + H2O + 2 Nicotinamide adenine dinucleotide → GDP D mannuronate + 3 H+ + 2 Nicotinamide adenine dinucleotide - reduced  (cytosol)
   Genes: k141_31_12

2. Prealginate biosynthesis from KT2440
   5 GDP D mannuronate [cytosol] + H2O [cytosol] → 5 GDP [cytosol] + 5 H+ [periplasm] + Prealginate KT2440 beta 1 4 linked copolymers of beta D mannuronic acid 5 units [periplasm]

3. O Acetylation of Alginate  5 units   acetyl coa dependent
   5 Acetyl-CoA [cytosol] + Prealginate KT2440 beta 1 4 linked copolymers of beta D mannuronic acid 5 units [periplasm] → Alginate 5 units of D mannuronate completelly acetylated [periplasm] + 5 Coenzyme A [cytosol]
   Genes: k141_97_5

4. Alginate secretion  AlgE dependent
   Alginate 5 units of D mannuronate completelly acetylated [periplasm] → Alginate 5 units of D mannuronate completelly acetylated [extracellular space]